One subsystem of Achromobacter xylosoxidans GCA_001298795.1 (cristalzucsd/Achromobacter_xylosoxidans), a genome-scale metabolic model of Achromobacter xylosoxidans: 19 reactions and 24 genes.
The model file names no subsystems; reactions are grouped by the subsystem or pathway that their identifiers have in BiGG, VMH, KEGG or MetaCyc, so a group may be only a fragment of its pathway.

1. Fructose-bisphosphatase, EC 3.1.3.11
   D-Fructose 1,6-bisphosphate + H2O -> Phosphate + D-Fructose 6-phosphate  (cytoplasm)
   Genes: G_CUJ54159__46__1

2. Glucose-6-phosphate isomerase, EC 5.3.1.9
   D-Glucose 6-phosphate <-> D-Fructose 6-phosphate  (cytoplasm)
   Genes: G_CUI67396__46__1 or G_CUI87607__46__1

3. Fructose 6-phosphate aldolase, EC 4.1.2
   D-Fructose 6-phosphate <-> Glyceraldehyde 3-phosphate + Dihydroxyacetone  (cytoplasm)
   Genes: G_CUI51917__46__1

4. Fructose-bisphosphate aldolase, EC 4.1.2.13
   D-Fructose 1,6-bisphosphate <-> Dihydroxyacetone phosphate + Glyceraldehyde 3-phosphate  (cytoplasm)
   Genes: G_CUJ15142__46__1

5. Triose-phosphate isomerase, EC 5.3.1.1
   Dihydroxyacetone phosphate <-> Glyceraldehyde 3-phosphate  (cytoplasm)
   Genes: G_CUJ74066__46__1

6. Glyceraldehyde-3-phosphate dehydrogenase, EC 1.2.1.12, 1.2.1.59
   NAD+ + Glyceraldehyde 3-phosphate + Phosphate <-> 3-Phospho-D-glyceroyl phosphate + H+ + NADH  (cytoplasm)
   Genes: G_CUJ13995__46__1

7. Phosphoglycerate kinase, EC 2.7.2.3
   3-Phospho-D-glycerate + ATP <-> 3-Phospho-D-glyceroyl phosphate + ADP  (cytoplasm)
   Genes: G_CUJ14019__46__1

8. Glucose-1-phosphate adenylyltransferase, EC 2.7.7.27
   H+ + ATP + D-Glucose 1-phosphate -> ADPglucose + Diphosphate  (cytoplasm)

9. Glycogen synthase (ADPGlc), EC 2.4.1.21
   ADPglucose -> H+ + ADP + Glycogen  (cytoplasm)
   Genes: G_CUI64186__46__1

10. 1,4-alpha-glucan branching enzyme (glycogen -> bglycogen), EC 2.4.1.18
   Glycogen -> Branching glycogen  (cytoplasm)
   Genes: G_CUI64257__46__1

11. Glycogen debranching enzyme (bglycogen -> glycogen), EC 2.4.1.18
   Branching glycogen -> Glycogen  (cytoplasm)
   Genes: G_CUI64257__46__1

12. Glucose-1-phosphatase, EC 3.1.3.10
   D-Glucose 1-phosphate + H2O -> Phosphate + D-Glucose  (cytoplasm)

13. Enolase, EC 4.2.1.11
   D-Glycerate 2-phosphate <-> Phosphoenolpyruvate + H2O  (cytoplasm)
   Genes: G_CUJ26183__46__1 or G_CUJ75036__46__1

14. Pyruvate kinase, EC 2.7.1.40
   Phosphoenolpyruvate + H+ + ADP -> ATP + Pyruvate  (cytoplasm)
   Genes: G_CUJ67758__46__1

15. Phosphoenolpyruvate synthase, EC 2.7.9.2
   ATP + H2O + Pyruvate -> Phosphoenolpyruvate + 2 H+ + Phosphate + AMP  (cytoplasm)
   Genes: G_CUJ75466__46__1 or G_CUJ38760__46__1 or G_CUJ32588__46__1

16. Pyruvate dehydrogenase, EC 1.8.1.4, 1.2.1.51, 1.2.4.1, 2.3.1.12
   NAD+ + Pyruvate + CoA -> Acetyl-CoA + NADH + CO2  (cytoplasm)
   Genes: (G_CUJ26822__46__1 or G_CUJ36278__46__1 or G_CUJ36278__46__1 or G_CUJ31484__46__1 or G_CUJ31484__46__1) and G_CUJ77986__46__1 and G_CUJ77991__46__1 and G_CUJ77272__46__1

17. Glucose-1-phosphatase, EC 3.1.3.10
   H2O + D-Glucose 1-phosphate -> D-Glucose + Phosphate  (periplasm)

18. Phosphoglycerate mutase, EC 5.4.2.1, 5.4.2.11, 5.4.2.12
   D-Glycerate 2-phosphate <-> 3-Phospho-D-glycerate  (cytoplasm)
   Genes: G_CUJ56600__46__1

19. Glucose-6-phosphate phosphatase, EC 3.1.3.9, 3.1.3.58
   H2O + D-Glucose 6-phosphate -> Phosphate + D-Glucose  (cytoplasm)
   Genes: G_CUJ72211__46__1

Genes: G_CUJ54159__46__1, G_CUJ67758__46__1, G_CUJ26183__46__1, G_CUJ75036__46__1, G_CUJ15142__46__1, G_CUJ75466__46__1, G_CUJ38760__46__1, G_CUJ32588__46__1, G_CUI67396__46__1, G_CUI87607__46__1, G_CUJ14019__46__1, G_CUJ13995__46__1, G_CUJ26822__46__1, G_CUJ36278__46__1, G_CUJ31484__46__1, G_CUJ77986__46__1, G_CUJ77991__46__1, G_CUJ77272__46__1, G_CUJ56600__46__1, G_CUJ74066__46__1, G_CUI64186__46__1, G_CUI64257__46__1, G_CUI51917__46__1, G_CUJ72211__46__1

Subsystem: Glycolysis / Gluconeogenesis